Streptomycin biosynthesis in Blattabacterium sp. subsp. Blattella germanica (strain Bge)
Subsystem of Path2Models BMID000000141090, a genome-scale metabolic model of Blattabacterium sp. subsp. Blattella germanica (strain Bge). It holds 1 reaction and 1 gene.
The model assigns no subsystems; reactions are grouped by the KEGG pathway of their KEGG reaction, so a group may be only a fragment of its pathway. Arrows are two-way because the pipeline did not curate directions.

- H(+) + diphosphate(3-) + dTDP-alpha-D-glucose <=> H(+) + dTTP(3-) + alpha-D-glucose 1-phosphate(2-) in the intracellular. dTTP:alpha-D-glucose-1-phosphate thymidylyltransferase (EC 2.7.7.24, 2.7.7.33), encoded by BLBBGE_605.